Cardiolipin Biosynthesis CL(22:6(4Z,7Z,10Z,13Z,16Z,19Z)/20:4(5Z,8Z,11Z,14Z)/22:6(4Z,7Z,10Z,13Z,16Z,19Z)/20:3(11Z,14Z,17Z)) (SMP0337288)

Organism: Mus musculus
Category: Metabolite Pathway / Metabolic

Description
Cardiolipin (CL) is an important component of the inner mitochondrial membrane where it constitutes about 20% of the total lipid composition. It is essential for the optimal function of numerous enzymes that are involved in mitochondrial energy metabolism (Wikipedia). Cardiolipin biosynthesis occurs mainly in the mitochondria, but there also exists an alternative synthesis route for CDP-diacylglycerol that takes place in the endoplasmic reticulum. This second route may supplement this pathway. All membrane-localized enzymes are coloured dark green in the image. First, dihydroxyacetone phosphate (or glycerone phosphate) from glycolysis is used by the cytosolic enzyme glycerol-3-phosphate dehydrogenase [NAD(+)] to synthesize sn-glycerol 3-phosphate. Second, the mitochondrial outer membrane enzyme glycerol-3-phosphate acyltransferase esterifies an acyl-group to the sn-1 position of sn-glycerol 3-phosphate to form 1-acyl-sn-glycerol 3-phosphate (lysophosphatidic acid or LPA). Third, the enzyme 1-acyl-sn-glycerol-3-phosphate acyltransferase converts LPA into phosphatidic acid (PA or 1,2-diacyl-sn-glycerol 3-phosphate) by esterifying an acyl-group to the sn-2 position of the glycerol backbone. PA is then transferred to the inner mitochondrial membrane to continue cardiolipin synthesis. Fourth, magnesium-dependent phosphatidate cytidylyltransferase catalyzes the conversion of PA into CDP-diacylglycerol. Fifth, CDP-diacylglycerol--glycerol-3-phosphate 3-phosphatidyltransferase synthesizes phosphatidylglycerophosphate (PGP). Sixth, phosphatidylglycerophosphatase and protein-tyrosine phosphatase dephosphorylates PGP to form phosphatidylglycerol (PG). Last, cardiolipin synthase catalyzes the synthesis of cardiolipin by transferring a phosphatidyl group from a second CDP-diacylglycerol to PG. It requires a divalent metal cation cofactor.

Reactions among these elements
1. Dihydroxyacetone phosphate + NADH => Glycerol 3-phosphate + NAD; enzyme: Glycerol-3-phosphate dehydrogenase [NAD(+)], cytoplasmic (Gpd1)
2. Docosahexaenoyl-CoA + Glycerol 3-phosphate => Coenzyme A + LysoPA(22:6(4Z,7Z,10Z,13Z,16Z,19Z)/0:0); enzyme: Glycerol-3-phosphate acyltransferase (Gpam)
3. LysoPA(22:6(4Z,7Z,10Z,13Z,16Z,19Z)/0:0) + Arachidonyl-CoA => PA(22:6(4Z,7Z,10Z,13Z,16Z,19Z)/20:4(5Z,8Z,11Z,14Z)) + Coenzyme A; enzyme: 1-Acyl-sn-glycerol-3-phosphate acyltransferase epsilon (Agpat5)
4. Cytidine triphosphate + PA(22:6(4Z,7Z,10Z,13Z,16Z,19Z)/20:4(5Z,8Z,11Z,14Z)) => Pyrophosphate + CDP-DG(22:6(4Z,7Z,10Z,13Z,16Z,19Z)/20:4(5Z,8Z,11Z,14Z)); enzyme: Phosphatidate cytidylyltransferase 2 (Cds2)
5. CDP-DG(22:6(4Z,7Z,10Z,13Z,16Z,19Z)/20:4(5Z,8Z,11Z,14Z)) + Glycerol 3-phosphate => PGP(22:6(4Z,7Z,10Z,13Z,16Z,19Z)/20:4(5Z,8Z,11Z,14Z)) + Cytidine monophosphate; enzyme: CDP-diacylglycerol--glycerol-3-phosphate 3-phosphatidyltransferase, mitochondrial (Pgs1)

Proteins
Glycerol-3-phosphate dehydrogenase [NAD(+)], cytoplasmic (Gpd1, P13707); Glycerol-3-phosphate dehydrogenase [NAD(+)], cytoplasmic (Gpd1, Q5DTS5); 1-Acyl-sn-glycerol-3-phosphate acyltransferase epsilon (Agpat5, Q9D1E8); 1-acyl-sn-glycerol-3-phosphate acyltransferase epsilon (Agpat5, Q8CGN6); Phosphatidate cytidylyltransferase 2 (Cds2, Q99L43); Phosphatidate cytidylyltransferase 2 (Cds2, Q6NSU1); CDP-diacylglycerol--glycerol-3-phosphate 3-phosphatidyltransferase, mitochondrial (Pgs1, Q8BHF7); CDP-diacylglycerol--glycerol-3-phosphate 3-phosphatidyltransferase, mitochondrial (Pgs1, Q8R4R7); Phosphatidylglycerophosphatase and protein-tyrosine phosphatase 1 (Ptpmt1, Q66GT5); Phosphatidylglycerophosphatase and protein-tyrosine phosphatase 1 (Ptpmt1, Q9D622); Glycerol-3-phosphate acyltransferase; Cardiolipin synthase

Genes in the diagram
Gpam, Crls1

Metabolites
Arachidonyl-CoA; CDP-DG(22:6(4Z,7Z,10Z,13Z,16Z,19Z)/20:4(5Z,8Z,11Z,14Z)); Coenzyme A; Cytidine monophosphate; Cytidine triphosphate; Dihydroxyacetone phosphate; Docosahexaenoyl-CoA; Glycerol 3-phosphate; Hydrogen Ion; LysoPA(22:6(4Z,7Z,10Z,13Z,16Z,19Z)/0:0); NAD; NADH; PA(22:6(4Z,7Z,10Z,13Z,16Z,19Z)/20:4(5Z,8Z,11Z,14Z)); PG(16:0/16:0); PGP(22:6(4Z,7Z,10Z,13Z,16Z,19Z)/20:4(5Z,8Z,11Z,14Z)); Phosphate; Pyrophosphate; Water

References
PMID 3027100, PMID 3755721, PMID 3015943, PMID 1721057, PMID 16682971, PMID 16141072